AGORA2 Campylobacter jejuni subsp jejuni 110 21: Miscellaneous
Organism: Campylobacter jejuni subsp jejuni 110 21
11 reactions and 15 genes.

1. ADP:alpha-D-aldose-1-phosphate adenylyltransferase (AAPAT)
   ADP + beta-L-Aldose 1-phosphate ⇌ ADP-aldose + phosphate  (cytosol)
   Genes: WP_002851486.1

2. Amide hydrolase (AMDH)
   Amide + H2O ⇌ R total + Ammonium  (cytosol)
   Genes: (WP_002853394.1 or CJE3_RS01405) or CJE3_RS01250

3. cyclic 2,3-diphosphoglycerate synthase (CSDPGS)
   2,3-bisphosphonato-D-glycerate(5-) + ATP + H+ ⇌ ADP + Cyclic 2,3-bisphospho-D-glycerate + phosphate  (cytosol)
   Genes: CJE3_RS02000

4. D-Glyceraldehyde 3-phosphate phosphatase (GLYALDPP)
   L-arginine + Glyceraldehyde 3-phosphate ⇌ H+ + L-N2-(2-Carboxyethyl)arginine + phosphate  (cytosol)
   Genes: WP_002916147.1 or CJE3_RS03655

5. Carboxylic Acid Dissociation (H2CO3D), EC 4.2.1.1
   CO2 + H2O ⇌ H+ + Bicarbonate  (cytosol)
   Genes: CJE3_RS07455 or WP_002851887.1

6. Aminoacyl-tRNA Aminoacylhydrolase (HMR_9522), EC 3.1.1.29
   N-Substituted-Aminoacyl-tRNA + H2O → N-Substituted-Amino-Acid + tRNA  (cytosol)
   Genes: CJE3_RS06995

7. alcohol:NAD+ oxidoreductase (OHNADOR)
   2-Hydroxymethylnaphthalene + NAD+ ⇌ 2-Naphthaldehyde + H+ + NADH  (cytosol)
   Genes: CJE3_RS05950 or WP_002858305.1

8. alcohol:NAD+ oxidoreductase (OHOR)
   1-Hydroxymethylnaphthalene + NAD+ ⇌ 1-Naphthaldehyde + H+ + NADH  (cytosol)
   Genes: CJE3_RS05950 or WP_002858305.1

9. primary_alcohol:NAD+ oxidoreductase (POHNADOR)
   Primary alcohol + NAD+ ⇌ Aldehyde + H+ + NADH  (cytosol)
   Genes: CJE3_RS05950 or WP_002858305.1

10. Peroxidase (Multiple Substrates) (PRDX), EC 1.11.1.21, 1.11.1.6, 1.11.1.7
   Hydrogen peroxide + methanol → formaldehyde + 2 H2O  (cytosol)
   Genes: (CJE3_RS07605 or WP_002856117.1) or WP_002854219.1

11. Secondary_alcohol:NAD+ oxidoreductase (SOHOR)
   Secondary alcohol + NAD+ ⇌ H+ + Ketone + NADH  (cytosol)
   Genes: CJE3_RS05950 or WP_002858305.1